One subsystem of Lactobacillus johnsonii strain UMNLJ114 (Tjmoutinho/Lactobacillus), a genome-scale metabolic model of Lactobacillus johnsonii: 9 reactions and 4 genes.
The model file names no subsystems; reactions are grouped by the subsystem or pathway that their identifiers have in BiGG, VMH, KEGG or MetaCyc, so a group may be only a fragment of its pathway.

- ATP + PAN <-> ADP + H+ + 4-phosphopantothenate in the cytosol. ATP:pantothenate 4'-phosphotransferase (EC 2.7.1.33), encoded by 33959_._337_._peg_._1678 or 33959_._337_._peg_._1678.
- CTP + L-Cysteine + 4-phosphopantothenate -> PPi + CMP + 2 H+ + (R)-4'-Phosphopantothenoyl-L-cysteine in the cytosol. (R)-4'-Phosphopantothenate:L-cysteine ligase (EC 6.3.2.5), encoded by 33959_._337_._peg_._478.
- ATP + N-Pantothenoylcysteine <-> ADP + H+ + (R)-4'-Phosphopantothenoyl-L-cysteine in the cytosol. ATP:pantothenate 4'-phosphotransferase (EC 2.7.1.33), encoded by 33959_._337_._peg_._1678.
- H+ + (R)-4'-Phosphopantothenoyl-L-cysteine -> CO2 + Phosphopantetheine in the cytosol. N-[(R)-4'-Phosphopantothenoyl]-L-cysteine carboxy-lyase (EC 4.1.1.36), encoded by 33959_._337_._peg_._478 and 33959_._337_._peg_._478.
- ATP + Phosphopantetheine <-> PPi + Dephospho-CoA in the cytosol. ATP:pantetheine-4'-phosphate adenylyltransferase (EC 2.7.7.3), encoded by 33959_._337_._peg_._1455.
- ATP + Dephospho-CoA -> ADP + CoA + H+ in the cytosol. ATP:dephospho-CoA 3'-phosphotransferase (EC 2.7.1.24), encoded by 33959_._337_._peg_._1739.
- ATP + Pantetheine <-> ADP + H+ + Phosphopantetheine in the cytosol. ATP:pantothenate 4'-phosphotransferase (EC 2.7.1.33, 2.7.1.34), encoded by 33959_._337_._peg_._1678.
- 2 H+ + Phosphopantetheine + apo-ACP -> H2O + ACP in the cytosol. [Acyl-carrier-protein] 4'-pantetheine-phosphohydrolase (EC 3.1.4.14), no gene assigned.
- ATP + L-Cysteine + 4-phosphopantothenate -> PPi + AMP + 2 H+ + (R)-4'-Phosphopantothenoyl-L-cysteine in the cytosol. (R)-4'-Phosphopantothenate:L-cysteine ligase (EC 6.3.2.5, 6.3.2.51), encoded by 33959_._337_._peg_._478.

Genes: 33959_._337_._peg_._478, 33959_._337_._peg_._1739, 33959_._337_._peg_._1455, 33959_._337_._peg_._1678

Subsystem: Pantothenate and CoA biosynthesis